AGORA2 Escherichia coli G58 1: Aminosugar metabolism
Organism: Escherichia coli G58 1
16 reactions and 28 genes.

- N-acetylneuraminate -> N-acetyl-D-mannosamine + Pyruvate in the cytosol. N-Acetylneuraminate lyase (EC 4.1.3.3), encoded by (WP_000224714.1 or BE95_RS05855) or (WP_000224714.1 or BE95_RS05855).
- N-acetyl-D-mannosamine + ATP -> N-acetyl-D-mannosamine 6-phosphate(2-) + ADP + proton in the cytosol. N-Acetyl-D-Mannosamine Kinase (EC 2.7.1.60), encoded by BE95_RS05870 or WP_000209011.1.
- N-acetyl-D-mannosamine 6-phosphate(2-) <-> N-acetyl-D-glucosamine 6-phosphate(2-) in the cytosol. N-acetylmannosamine 6-phosphate epimerase (EC 5.1.3.9), encoded by BE95_RS05865.
- N-acetyl-D-glucosamine 6-phosphate(2-) <-> N-Acetyl-D-glucosamine 1-phosphate in the cytosol. Phosphoacetylglucosamine Mutase (EC 5.4.2.3), encoded by WP_000090611.1 or WP_000816471.1 or BE95_RS21020.
- N-Acetyl-D-glucosamine 1-phosphate + proton + UTP -> Diphosphate + UDP-N-acetyl-alpha-D-glucosamine(2-) in the cytosol. UDP-N-Acetylglucosamine Diphosphorylase (EC 2.7.7.23), encoded by 754078.3.4102_5_4.peg.
- UDP-N-acetyl-alpha-D-glucosamine(2-) <-> UDP-N-acetyl-D-mannosamine in the cytosol. UDP-N-acetylglucosamine 2-epimerase (EC 5.1.3.14), encoded by BE95_RS03090 or WP_001336436.1.
- Water + 2 Nicotinamide adenine dinucleotide + UDP-N-acetyl-D-mannosamine -> 3 proton + 2 Nicotinamide adenine dinucleotide - reduced + UDP-N-acetyl-D-mannosaminouronate in the cytosol. UDP-N-acetyl-D-mannosamine oxidoreductase (EC 1.1.1.336), encoded by WP_000006621.1 or BE95_RS03085.
- Water + UDP-N-acetyl-alpha-D-glucosamine(2-) <-> N-acetyl-D-mannosamine + proton + UDP in the cytosol. UDP-N-acetyl-D-glucosamine 2-epimerase (Hydrolysis) (EC 3.2.1.183, 5.1.3.14, 5.1.3.7), encoded by BE95_RS03090 or WP_001336436.1.
- UDP-N-acetyl-alpha-D-glucosamine(2-) <-> UDP-N-acetyl-D-galactosamine(2-) in the cytosol. UDP-N-Acetylglucosamine 4-Epimerase (EC 5.1.3.7), encoded by BE95_RS17205 or (WP_001265438.1 or BE95_RS17205 or BE95_RS18200).
- (R)-3-Hydroxytetradecanoyl-[acyl-carrier protein] + UDP-N-acetyl-alpha-D-glucosamine(2-) <-> acyl carrier protein + UDP-3-O-(3-hydroxytetradecanoyl)-N-acetylglucosamine in the cytosol. UDP-N-acetylglucosamine acyltransferase (EC 2.3.1.129), encoded by WP_000565966.1 or BE95_RS20065.
- Phosphoenolpyruvate + UDP-N-acetyl-alpha-D-glucosamine(2-) <-> hydrogenphosphate + UDP-N-acetyl-3-O-(1-carboxyvinyl)-D-glucosamine in the cytosol. UDP-N-acetylglucosamine 1-carboxyvinyltransferase (EC 2.5.1.7), encoded by WP_000357272.1 or BE95_RS06025.
- N-acetyl-D-glucosamine 6-phosphate(2-) + Water -> Acetate + D-Glucosamine 6-phosphate in the cytosol. N-Acetylglucosamine-6-Phosphate Deacetylase (EC 3.5.1.25), encoded by WP_001326623.1 or WP_000271153.1 or BE95_RS17690.
- D-Glucosamine 6-phosphate + Water -> D-Fructose 6-phosphate + Ammonium in the cytosol. Glucosamine-6-Phosphate Deaminase (EC 3.5.99.6), encoded by BE95_RS17685 or WP_001237072.1 or WP_000766900.1.
- D-Fructose 6-phosphate + L-glutamine -> D-Glucosamine 6-phosphate + L-glutamate in the cytosol. Glutamine-Fructose-6-Phosphate Transaminase (EC 2.6.1.16), encoded by 754078.3.4101.peg.
- N,N-diacetylchitobiose + Water <-> 2 N-acetyl-D-glucosamine in the cytosol. Hexosaminidase (EC 3.2.1.52), encoded by WP_000529320.1.
- UDP-glucosamine <-> UDP-galactosamine in the cytosol. UDPglucosamine 4-epimerase, encoded by BE95_RS18200 or WP_001265438.1 or BE95_RS17205.

Genes: WP_000090611.1, WP_000816471.1, BE95_RS21020, WP_000224714.1, BE95_RS05855, WP_001326623.1, WP_000271153.1, BE95_RS17690, WP_000529320.1, BE95_RS05865, BE95_RS05870, WP_000209011.1, BE95_RS18200, WP_001265438.1, BE95_RS17205, BE95_RS17685, WP_001237072.1, WP_000766900.1, 754078.3.4101.peg, WP_000006621.1, BE95_RS03085, BE95_RS03090, WP_001336436.1, WP_000565966.1, BE95_RS20065, WP_000357272.1, BE95_RS06025, 754078.3.4102_5_4.peg